Gut microbiome atlas model msp_0109: Lipopolysaccharide biosynthesis
Organism: [Clostridium] scindens 2 (metagenomic species pangenome msp_0109)
3 reactions.
The model file names no subsystems; reactions are grouped by the subsystem or pathway that their identifiers have in BiGG, VMH, KEGG or MetaCyc, so a group may be only a fragment of its pathway.

reaction | equation | compartment | EC | gene rule | PMID
rxn02331: 2-Dehydro-3-deoxy-D-octonate-8-phosphate | H2O + Phosphoenolpyruvate + D-Arabinose5-phosphate → Phosphate + H+ + 3-Deoxy-D-manno-octulosonate8-phosphate | cytosol | 2.5.1.55, 4.1.2.16 | - | -
rxn02404: 3-Deoxy-D-manno-octulosonate-8-phosphate 8-phosphohydrolase | H2O + 3-Deoxy-D-manno-octulosonate8-phosphate → Phosphate + H+ + KDO | cytosol | 3.1.3.45 | - | -
rxn03159: UDP-2,3-bis(3-hydroxytetradecanoyl)-beta-D-glucosamine:2,3-bis-(3- | UDP-2,3-bis(3-hydroxytetradecanoyl)glucosamine + Lipid X ⇌ UDP + Lipid A disaccharide | cytosol | 2.4.1.182 | - | -